Pathway: Arginine biosynthesis - Corynebacterium diphtheriae HC02
KEGG pathway cde00220
Organism: Corynebacterium diphtheriae HC02 (Prokaryotes > Bacteria > Actinomycetota > Corynebacterium)
Genes are placed on KEGG's reference pathway by orthology. The organism may not use every step.
Class: Metabolism > Amino acid metabolism

## Ornithine biosynthesis, glutamate => ornithine (module M00028, complete in this genome)
Step 1: L-Glutamate => N-Acetyl-L-glutamate. Acetyl-CoA + L-Glutamate <=> CoA + N-Acetyl-L-glutamate (R00259, EC 2.3.1.1). Catalysed by glutamate N-acetyltransferase / amino-acid N-acetyltransferase: argJ (CDHC02_1077); N-acetylglutamate synthase: CDHC02_1948.
Step 2: N-Acetyl-L-glutamate => N-Acetyl-L-glutamate 5-phosphate. ATP + N-Acetyl-L-glutamate <=> ADP + N-Acetyl-L-glutamate 5-phosphate (R02649, EC 2.7.2.8). Catalysed by acetylglutamate kinase: argB (CDHC02_1078).
Step 3: N-Acetyl-L-glutamate 5-phosphate => N-Acetyl-L-glutamate 5-semialdehyde. N-Acetyl-L-glutamate 5-semialdehyde + Orthophosphate + NADP+ <=> N-Acetyl-L-glutamate 5-phosphate + NADPH + H+ (R03443, EC 1.2.1.38). Catalysed by N-acetyl-gamma-glutamyl-phosphate reductase: argC (CDHC02_1076).
Step 4: N-Acetyl-L-glutamate 5-semialdehyde => N-Acetylornithine. N-Acetylornithine + 2-Oxoglutarate <=> N-Acetyl-L-glutamate 5-semialdehyde + L-Glutamate (R02283, EC 2.6.1.11). Catalysed by acetylornithine/N-succinyldiaminopimelate aminotransferase: argD (CDHC02_1079).
Step 5: N-Acetylornithine <=> L-Ornithine. N-Acetylornithine + L-Glutamate <=> L-Ornithine + N-Acetyl-L-glutamate (R02282, EC 2.3.1.35). Catalysed by glutamate N-acetyltransferase / amino-acid N-acetyltransferase: argJ.

## Arginine biosynthesis, ornithine => arginine (module M00844, complete in this genome)
Step 1: Carbamoyl phosphate + L-Ornithine => L-Citrulline. Carbamoyl phosphate + L-Ornithine <=> Orthophosphate + L-Citrulline (R01398, EC 2.1.3.3). Catalysed by ornithine carbamoyltransferase: argF (CDHC02_1080).
Step 2: L-Citrulline + L-Aspartate => N-(L-Arginino)succinate. ATP + L-Citrulline + L-Aspartate <=> AMP + Diphosphate + N-(L-Arginino)succinate (R01954, EC 6.3.4.5). Catalysed by argininosuccinate synthase: argG (CDHC02_1082).
Step 3: N-(L-Arginino)succinate => L-Arginine + Fumarate. N-(L-Arginino)succinate <=> Fumarate + L-Arginine (R01086, EC 4.3.2.1). Catalysed by argininosuccinate lyase: argH (CDHC02_1083).

## Ornithine-ammonia cycle (module M00978, partly present)
Step 1: Ammonia => L-Glutamine. ATP + L-Glutamate + Ammonia <=> ADP + Orthophosphate + L-Glutamine (R00253, EC 6.3.1.2). Catalysed by glutamine synthetase: glnA1 (CDHC02_1528), glnA2 (CDHC02_1541).
Step 2: L-Glutamine => Carbamoyl phosphate. 2 ATP + L-Glutamine + HCO3- + H2O <=> 2 ADP + Orthophosphate + L-Glutamate + Carbamoyl phosphate (R00575, EC 6.3.5.5). Catalysed by carbamoyl-phosphate synthase large subunit: carB (CDHC02_1237); carbamoyl-phosphate synthase small subunit: carA (CDHC02_1238).
Step 3: Carbamoyl phosphate => L-Citrulline. Reaction R01398 (argF), as in step 1 of module M00844.
Step 4: L-Citrulline => N-(L-Arginino)succinate. Reaction R01954 (argG), as in step 2 of module M00844.
Step 5: N-(L-Arginino)succinate => L-Arginine. Reaction R01086 (argH), as in step 3 of module M00844.
Step 6: L-Arginine => CO2 + Ammonia. Reaction R13308. No gene is listed for this step.

## Further reactions
  L-Glutamate <=> Ammonia. L-Glutamate + NADP+ + H2O <=> 2-Oxoglutarate + Ammonia + NADPH + H+ (R00248, EC 1.4.1.4). Catalysed by glutamate dehydrogenase (NADP+): gdh (CDHC02_1434).
  L-Glutamine => Ammonia. L-Glutamine + H2O <=> L-Glutamate + Ammonia (R00256, EC 6.3.5.5). Catalysed by carbamoyl-phosphate synthase large subunit: carB; carbamoyl-phosphate synthase small subunit: carA.
  2-Oxoglutarate => L-Glutamate. L-Alanine + 2-Oxoglutarate <=> Pyruvate + L-Glutamate (R00258, EC 2.6.1.2). Catalysed by alanine-synthesizing transaminase: alaT (CDHC02_2031).

## Compounds on the reference map, across all species
CO2; Ammonia; L-Glutamate; 2-Oxoglutarate; L-Aspartate; L-Arginine; L-Glutamine; L-Ornithine; Urea; Fumarate; Carbamoyl phosphate; L-Citrulline; N-Acetylornithine; N-Acetyl-L-glutamate; Urea-1-carboxylate; N-Acetyl-L-glutamate 5-semialdehyde; N-(L-Arginino)succinate; N-Acetyl-L-glutamate 5-phosphate; N-Acetyl-L-citrulline; LysW-L-glutamate; LysW-L-glutamyl 5-phosphate; LysW-L-glutamate 5-semialdehyde; LysW-L-ornithine

## Modules complete in this genome
  Ornithine biosynthesis, glutamate => ornithine (M00028)
  Arginine biosynthesis, ornithine => arginine (M00844)

## Related pathways
  Citrate cycle (TCA cycle); Pyrimidine metabolism; Alanine, aspartate and glutamate metabolism; Arginine and proline metabolism; D-Amino acid metabolism; Nitrogen metabolism
